Butanoate metabolism in an organism or community that the file does not name
Subsystem of lane121s003984_bin.1.p (franciscozorrilla/soil_auxo), a genome-scale metabolic model of an organism or community that the file does not name. It holds 4 reactions and 1 gene.
The model file names no subsystems; reactions are grouped by the subsystem or pathway that their identifiers have in BiGG, VMH, KEGG or MetaCyc, so a group may be only a fragment of its pathway.

1. HCO3 equilibration reaction, EC 4.2.1.1
   CO2 + H2O <-> H+ + Bicarbonate  (cytosol)
   Genes: none (spontaneous)

2. Acetoin dehydrogenase, EC 1.1.1.303
   R Acetoin + NAD+ -> Diacetyl + H+ + NADH  (cytosol)
   Genes: NODE_4_length_485317_cov_127_799167_227

3. ACTD_1
   Diacetyl + NADH + H+ -> R Acetoin + NAD+  (cytosol)

4. Acetoin dehydrogenase
   R Acetoin + NADP+ -> Diacetyl + H+ + NADPH  (cytosol)
   Genes: NODE_4_length_485317_cov_127_799167_227